EMBL GEMs Senegalimassilia anaerobia JC110 type strain JC110: Transport, Outer Membrane Porin
Organism: Senegalimassilia anaerobia JC110 type strain JC110
25 reactions.
The model file names no subsystems; reactions are grouped by the subsystem or pathway that their identifiers have in BiGG, VMH, KEGG or MetaCyc, so a group may be only a fragment of its pathway.

- L-alanine-D-glutamate-meso-2,6-diaminoheptanedioate-D-alanine [extracellular space] <=> L-alanine-D-glutamate-meso-2,6-diaminoheptanedioate-D-alanine [periplasm]. LalaDgluMdapDala (pentapeptide) transport via diffusion (extracellular to periplasm), no gene assigned.
- Adenine [extracellular space] <=> Adenine [periplasm]. Adenine transport via diffusion (extracellular to periplasm), no gene assigned.
- N-Acetyl-D-glucosamine(anhydrous)N-Acetylmuramic acid [extracellular space] <=> N-Acetyl-D-glucosamine(anhydrous)N-Acetylmuramic acid [periplasm]. GlcNAc-anhMurNAc transport via diffusion (extracellular to periplasm), no gene assigned.
- L-Arabinose [extracellular space] <=> L-Arabinose [periplasm]. L-arabinose transport via diffusion (extracellular to periplasm), no gene assigned.
- L-Aspartate [extracellular space] <=> L-Aspartate [periplasm]. L-aspartate transport via diffusion (extracellular to periplasm), no gene assigned.
- Cadmium [extracellular space] <=> Cadmium [periplasm]. Cadmium (Cd+2) transport via diffusion (extracellular to periplasm), no gene assigned.
- L-Carnitine [extracellular space] <=> L-Carnitine [periplasm]. L-carnitine transport via diffusion (extracellular to periplasm), no gene assigned.
- Cu2+ [extracellular space] <=> Cu2+ [periplasm]. Copper (Cu+2) transport via diffusion (extracellular to periplasm), no gene assigned.
- L-Cysteine [extracellular space] <=> L-Cysteine [periplasm]. L-cysteine transport via diffusion (extracellular to periplasm), no gene assigned.
- D-Alanine [extracellular space] <=> D-Alanine [periplasm]. D-Alanine transport via diffusion (extracellular to periplasm), no gene assigned.
- Decanoate (n-C10:0) [extracellular space] <=> Decanoate (n-C10:0) [periplasm]. Decanoate transport via diffusion (extracellular to periplasm), no gene assigned.
- Fe2+ [extracellular space] <=> Fe2+ [periplasm]. Iron (II) transport via diffusion (extracellular to periplasm), no gene assigned.
- Glycerophosphoglycerol [extracellular space] <=> Glycerophosphoglycerol [periplasm]. Glycerophoglycerol transport via diffusion (extracellular to periplasm), no gene assigned.
- Glycine betaine [extracellular space] <=> Glycine betaine [periplasm]. Glycine betaine transport via diffusion (extracellular to periplasm), no gene assigned.
- H2O [extracellular space] <=> H2O [periplasm]. H2O transport via diffusion (extracellular to periplasm), spontaneous (no gene).
- Hydrogen sulfide [extracellular space] <=> Hydrogen sulfide [periplasm]. H2s transport via diffusion (extracellular to periplasm), no gene assigned.
- 3-hydroxycinnamic acid [extracellular space] <=> 3-hydroxycinnamic acid [periplasm]. 3-hydroxycinnamic acid transport via diffusion (extracellular to periplasm), no gene assigned.
- Magnesium [extracellular space] <=> Magnesium [periplasm]. Magnesium (Mg+2) transport via diffusion (extracellular to periplasm), no gene assigned.
- Ammonium [extracellular space] <=> Ammonium [periplasm]. Ammonia transport via diffusion (extracellular to periplasm), spontaneous (no gene).
- Octanoate (n-C8:0) [extracellular space] <=> Octanoate (n-C8:0) [periplasm]. Octanoate transport via diffusion (extracellular to periplasm), no gene assigned.
- Ornithine [extracellular space] <=> Ornithine [periplasm]. Ornithine transport via diffusion (extracellular to periplasm), no gene assigned.
- (R)-Pantothenate [extracellular space] <=> (R)-Pantothenate [periplasm]. Pantothenate transport via diffusion (extracellular to periplasm), no gene assigned.
- Propionate (n-C3:0) [extracellular space] <=> Propionate (n-C3:0) [periplasm]. Propionate transport via diffusion, no gene assigned.
- Sulfite [extracellular space] <=> Sulfite [periplasm]. Sulfite transport via diffusion (extracellular to periplasm), no gene assigned.
- Sulfate [extracellular space] <=> Sulfate [periplasm]. Sulfate transport via diffusion (extracellular to periplasm), no gene assigned.